Evidenced-Zma-Model_SEED_model (cropsinsilico/tissue-specific-FBA-models): Pentose phosphate pathway
Organism: Zea mays
23 reactions and 59 genes.
The model file names no subsystems; reactions are grouped by the subsystem or pathway that their identifiers have in BiGG, VMH, KEGG or MetaCyc, so a group may be only a fragment of its pathway.

1. 5-phosphoribose isomerase (rxn38284_n0), EC 5.3.1.6
   ribose-5-phosphate <=> D-Ribulose5-phosphate  (nucleus_0)
   Genes: GRMZM5G891282_T01.CDS or GRMZM2G104070_T03.CDS or GRMZM2G035599_T01.CDS or GRMZM2G104070_T02.CDS or GRMZM2G104070_T01.CDS

2. phosphogluconate dehydrogenase decarboxylating n0 (rxn38009_n0), EC 1.1.1.44
   NADP + 6-Phospho-D-gluconate <=> NADPH + D-Ribulose5-phosphate + CO2  (nucleus_0)
   Genes: GRMZM2G145715_T01.CDS or GRMZM2G127798_T01.CDS or GRMZM2G127798_T03.CDS or GRMZM2G440208_T01.CDS or GRMZM2G127798_T02.CDS

3. Sedoheptulose-7-phosphate D-glyceraldehyde-3-phosphate glycolaldehyde transferase (rxn01200_c0), EC 2.2.1.1
   Sedoheptulose7-phosphate + Glyceraldehyde3-phosphate <=> ribose-5-phosphate + D-Xylulose5-phosphate  (cytosol_0)
   Genes: GRMZM2G033208_T01.CDS or GRMZM2G033208_T03.CDS or GRMZM2G033208_T02.CDS

4. ATP D-ribose-5-phosphate diphosphotransferase (rxn00770_c0), EC 2.7.6.1
   ATP + ribose-5-phosphate => AMP + PRPP + H+  (cytosol_0)
   Genes: GRMZM2G180930_T02.CDS or GRMZM2G180930_T03.CDS or GRMZM2G038791_T01.CDS or GRMZM2G065030_T01.CDS or GRMZM2G038791_T04.CDS or GRMZM2G038791_T03.CDS or GRMZM2G180930_T01.CDS or GRMZM2G038791_T02.CDS or GRMZM2G038791_T05.CDS

5. D-ribose-5-phosphate aldose-ketose-isomerase (rxn00777_c0), EC 5.3.1.6
   ribose-5-phosphate <=> D-Ribulose5-phosphate  (cytosol_0)
   Genes: GRMZM5G891282_T01.CDS or GRMZM2G104070_T03.CDS or GRMZM2G456086_T01.CDS or GRMZM2G035599_T01.CDS or GRMZM2G104070_T02.CDS or GRMZM2G104070_T01.CDS

6. D-Ribulose-5-phosphate 3-epimerase (rxn01116_c0), EC 5.1.3.1
   D-Ribulose5-phosphate <=> D-Xylulose5-phosphate  (cytosol_0)
   Genes: GRMZM2G083102_T03.CDS or GRMZM2G178960_T02.CDS or GRMZM2G083102_T04.CDS or GRMZM2G178960_T03.CDS or GRMZM2G083102_T02.CDS or GRMZM2G178960_T01.CDS or GRMZM2G083102_T05.CDS or GRMZM2G026807_T01.CDS or GRMZM2G083102_T01.CDS

7. beta-D-Fructose 6-phosphate D-glyceraldehyde-3-phosphate glycolaldehyde transferase (rxn15271_c0), EC 2.2.1.1
   6-O-phosphonato-beta-D-fructofuranose + Glyceraldehyde3-phosphate <=> D-Xylulose5-phosphate + D-Erythrose4-phosphate  (cytosol_0)
   Genes: GRMZM2G033208_T01.CDS or GRMZM2G033208_T03.CDS or GRMZM2G033208_T02.CDS

8. sedoheptulose-7-phosphate D-glyceraldehyde-3-phosphate glyceronetransferase (rxn01333_c0), EC 2.2.1.2
   Sedoheptulose7-phosphate + Glyceraldehyde3-phosphate <=> 6-O-phosphonato-beta-D-fructofuranose + D-Erythrose4-phosphate  (cytosol_0)
   Genes: GRMZM5G828312_T01.CDS or GRMZM2G139550_T01.CDS or GRMZM5G828312_T02.CDS or GRMZM2G139550_T02.CDS or GRMZM2G134256_T01.CDS or GRMZM2G134256_T02.CDS

9. 1TRANSKETO-RXN (rxn27495_d0), EC 2.2.1.1
   Sedoheptulose7-phosphate + Glyceraldehyde3-phosphate <=> ribose-5-phosphate + D-Xylulose5-phosphate  (plastid_0)
   Genes: GRMZM2G033208_T01.CDS or GRMZM2G033208_T03.CDS or GRMZM2G033208_T02.CDS

10. Ribose-Phosphate pyrophosphokinase d0 (rxn33995_d0), EC 2.7.6.1
   ATP + ribose-5-phosphate => AMP + PRPP + H+  (plastid_0)
   Genes: GRMZM2G038791_T03.CDS or GRMZM2G038791_T02.CDS or GRMZM2G038791_T05.CDS or GRMZM2G038791_T01.CDS or GRMZM2G038791_T04.CDS

11. Ribose 5-phosphate epimerase d0 (rxn28141_d0), EC 5.3.1.6
   ribose-5-phosphate <=> D-Ribulose5-phosphate  (plastid_0)
   Genes: GRMZM2G456086_T01.CDS

12. Erythrose-4-phosphate epimerase d0 (rxn28146_d0), EC 5.1.3.1
   D-Ribulose5-phosphate <=> D-Xylulose5-phosphate  (plastid_0)
   Genes: GRMZM2G178960_T03.CDS or GRMZM2G178960_T02.CDS or GRMZM2G178960_T01.CDS or GRMZM2G026807_T01.CDS

13. D-Fructose 6-phosphate:D-glyceraldehyde-3-phosphate glycolaldehyde transferase (rxn27536_d0), EC 2.2.1.1
   6-O-phosphonato-beta-D-fructofuranose + Glyceraldehyde3-phosphate <=> D-Xylulose5-phosphate + D-Erythrose4-phosphate  (plastid_0)
   Genes: GRMZM2G033208_T01.CDS or GRMZM2G033208_T03.CDS or GRMZM2G033208_T02.CDS

14. TRANSALDOL-RXN (rxn29919_d0), EC 2.2.1.2
   Sedoheptulose7-phosphate + Glyceraldehyde3-phosphate <=> 6-O-phosphonato-beta-D-fructofuranose + D-Erythrose4-phosphate  (plastid_0)
   Genes: GRMZM5G828312_T01.CDS or GRMZM2G139550_T01.CDS or GRMZM5G828312_T02.CDS or GRMZM2G139550_T02.CDS or GRMZM2G134256_T01.CDS or GRMZM2G134256_T02.CDS

15. 6-phosphogluconolactonase_x0 (rxn19018_x0), EC 3.1.1.31
   H2O + 6-phospho-D-glucono-1-5-lactone <=> 6-Phospho-D-gluconate + H+  (peroxisome_0)
   Genes: GRMZM2G148769_T02.CDS or GRMZM2G148769_T01.CDS

16. Phosphogluconate dehydrogenase decarboxylating-NADP x0 (rxn33304_x0), EC 1.1.1.44
   NADP + 6-Phospho-D-gluconate <=> NADPH + D-Ribulose5-phosphate + CO2  (peroxisome_0)
   Genes: GRMZM2G145715_T01.CDS or GRMZM2G127798_T01.CDS or GRMZM2G127798_T03.CDS or GRMZM2G127798_T02.CDS

17. beta-D-Glucose-6-phosphate:NADP+ 1-oxoreductase (rxn01975_c0), EC 1.1.1.49
   beta-D-Glucose 6-phosphate + NADP <=> NADPH + H+ + 6-phospho-D-glucono-1-5-lactone  (cytosol_0)
   Genes: GRMZM2G031107_T04.CDS or GRMZM2G130230_T02.CDS or GRMZM2G426964_T01.CDS or GRMZM2G031107_T03.CDS or GRMZM2G130230_T03.CDS or GRMZM2G031107_T02.CDS or GRMZM2G179521_T01.CDS or GRMZM2G130230_T01.CDS or GRMZM2G031107_T01.CDS or GRMZM2G177077_T01.CDS

18. 6-Phospho-D-glucono-1,5-lactone lactonohydrolase (rxn01476_c0), EC 3.1.1.31
   H2O + 6-phospho-D-glucono-1-5-lactone <=> 6-Phospho-D-gluconate + H+  (cytosol_0)
   Genes: GRMZM2G148769_T02.CDS or GRMZM2G136918_T03.CDS or GRMZM2G136918_T01.CDS or GRMZM2G136918_T02.CDS or GRMZM2G074946_T01.CDS or GRMZM2G148769_T01.CDS or GRMZM2G074946_T03.CDS or GRMZM2G074946_T04.CDS or GRMZM2G136918_T05.CDS or GRMZM2G136918_T04.CDS or GRMZM2G074946_T02.CDS

19. 6-Phospho-D-gluconate:NADP+ 2-oxidoreductase (decarboxylating) (rxn01115_c0), EC 1.1.1.44
   NADP + 6-Phospho-D-gluconate => NADPH + D-Ribulose5-phosphate + CO2  (cytosol_0)
   Genes: GRMZM2G145715_T01.CDS or GRMZM2G127798_T01.CDS or GRMZM2G127798_T03.CDS or GRMZM2G440208_T01.CDS or GRMZM2G127798_T02.CDS

20. glucose-6-phosphate dehydrogenase d0 (rxn27877_d0), EC 1.1.1.49
   beta-D-Glucose 6-phosphate + NADP <=> NADPH + H+ + 6-phospho-D-glucono-1-5-lactone  (plastid_0)
   Genes: GRMZM2G177077_T01.CDS or GRMZM2G179521_T01.CDS

21. 6-phosphogluconolactonase_d0 (rxn19017_d0), EC 3.1.1.31
   H2O + 6-phospho-D-glucono-1-5-lactone <=> 6-Phospho-D-gluconate + H+  (plastid_0)
   Genes: GRMZM2G148769_T02.CDS or GRMZM2G148769_T01.CDS

22. Phosphogluconate dehydrogenase decarboxylating d0 (rxn27624_d0), EC 1.1.1.44
   NADP + 6-Phospho-D-gluconate => NADPH + D-Ribulose5-phosphate + CO2  (plastid_0)
   Genes: GRMZM2G440208_T01.CDS

23. 6-phosphoglucose dehydrogenase (rxn38115_n0), EC 1.1.1.49
   beta-D-Glucose 6-phosphate + NADP <=> NADPH + 6-phospho-D-glucono-1-5-lactone + H+  (nucleus_0)
   Genes: GRMZM2G031107_T04.CDS or GRMZM2G130230_T02.CDS or GRMZM2G426964_T01.CDS or GRMZM2G031107_T03.CDS or GRMZM2G130230_T03.CDS or GRMZM2G031107_T02.CDS or GRMZM2G179521_T01.CDS or GRMZM2G130230_T01.CDS or GRMZM2G031107_T01.CDS or GRMZM2G177077_T01.CDS

Genes: GRMZM2G180930_T02.CDS, GRMZM2G180930_T03.CDS, GRMZM2G038791_T01.CDS, GRMZM2G065030_T01.CDS, GRMZM2G038791_T04.CDS, GRMZM2G038791_T03.CDS, GRMZM2G180930_T01.CDS, GRMZM2G038791_T02.CDS, GRMZM2G038791_T05.CDS, GRMZM5G891282_T01.CDS, GRMZM2G104070_T03.CDS, GRMZM2G456086_T01.CDS, GRMZM2G035599_T01.CDS, GRMZM2G104070_T02.CDS, GRMZM2G104070_T01.CDS, GRMZM2G145715_T01.CDS, GRMZM2G127798_T01.CDS, GRMZM2G127798_T03.CDS, GRMZM2G440208_T01.CDS, GRMZM2G127798_T02.CDS, GRMZM2G083102_T03.CDS, GRMZM2G178960_T02.CDS, GRMZM2G083102_T04.CDS, GRMZM2G178960_T03.CDS, GRMZM2G083102_T02.CDS, GRMZM2G178960_T01.CDS, GRMZM2G083102_T05.CDS, GRMZM2G026807_T01.CDS, GRMZM2G083102_T01.CDS, GRMZM2G033208_T01.CDS, GRMZM2G033208_T03.CDS, GRMZM2G033208_T02.CDS, GRMZM5G828312_T01.CDS, GRMZM2G139550_T01.CDS, GRMZM5G828312_T02.CDS, GRMZM2G139550_T02.CDS, GRMZM2G134256_T01.CDS, GRMZM2G134256_T02.CDS, GRMZM2G148769_T02.CDS, GRMZM2G136918_T03.CDS, GRMZM2G136918_T01.CDS, GRMZM2G136918_T02.CDS, GRMZM2G074946_T01.CDS, GRMZM2G148769_T01.CDS, GRMZM2G074946_T03.CDS, GRMZM2G074946_T04.CDS, GRMZM2G136918_T05.CDS, GRMZM2G136918_T04.CDS, GRMZM2G074946_T02.CDS, GRMZM2G031107_T04.CDS, GRMZM2G130230_T02.CDS, GRMZM2G426964_T01.CDS, GRMZM2G031107_T03.CDS, GRMZM2G130230_T03.CDS, GRMZM2G031107_T02.CDS, GRMZM2G179521_T01.CDS, GRMZM2G130230_T01.CDS, GRMZM2G031107_T01.CDS, GRMZM2G177077_T01.CDS